One subsystem of Gut microbiome atlas model msp_0412, a genome-scale metabolic model of [Bacteroides] sp. CAG:144 (metagenomic species pangenome msp_0412): 6 reactions.
The model file names no subsystems; reactions are grouped by the subsystem or pathway that their identifiers have in BiGG, VMH, KEGG or MetaCyc, so a group may be only a fragment of its pathway.

1. S-Formylglutathione hydrolase, EC 3.1.2.12
   H2O + S-Formylglutathione -> GSH + Formate + H+  (cytosol)

2. rxn03644, EC 5.-.-.-
   D-arabino-6-Phospho-hex-3-ulose <-> D-fructose-6-phosphate  (cytosol)

3. ATP:D-fructose-6-phosphate 1-phosphotransferase, EC 2.7.1.11
   ATP + D-fructose-6-phosphate -> ADP + D-fructose-1,6-bisphosphate  (cytosol)

4. D-Fructose-1,6-bisphosphate 1-phosphohydrolase, EC 3.1.3.11
   H2O + D-fructose-1,6-bisphosphate -> Phosphate + H+ + D-fructose-6-phosphate  (cytosol)

5. D-Fructose-1,6-bisphosphate D-glyceraldehyde-3-phosphate-lyase, EC 4.1.2.13
   D-fructose-1,6-bisphosphate <-> Glycerone-phosphate + Glyceraldehyde3-phosphate  (cytosol)

6. sulfopyruvate carboxy-lyase, EC 4.1.1.79
   H+ + 3-Sulfopyruvate -> CO2 + Sulfoacetaldehyde  (cytosol)

Subsystem: Methane metabolism